One subsystem of B2M13 (sirno/niche_expansion_data), a genome-scale metabolic model of an organism or community that the file does not name: 7 reactions and 4 genes.
The model file names no subsystems; reactions are grouped by the subsystem or pathway that their identifiers have in BiGG, VMH, KEGG or MetaCyc, so a group may be only a fragment of its pathway.

1. 3-hydroxyacyl-CoA dehydratase (3-hydroxyisobutyryl-CoA) (mitochondria), EC 4.2.1.17
   H2O + 2-Methylprop-2-enoyl-CoA => (S)-3-Hydroxyisobutyryl-CoA  (cytosol)

2. 2 Methylprop 2 enoyl CoA  2 Methylbut 2 enoyl CoA, EC 4.2.1.17
   H2O + Trans-2-Methylbut-2-enoyl-CoA <=> (S)-3-Hydroxy-2-methylbutyryl-CoA  (cytosol)
   Genes: SEED_fig_6666666_289157_peg_646

3. 3 hydroxyacyl CoA dehydrogenase  2 Methylacetoacetyl CoA, EC 1.1.1.35
   NAD+ + (S)-3-Hydroxy-2-methylbutyryl-CoA <=> H+ + NADH + 2-Methyl-3-acetoacetyl-CoA  (cytosol)

4. 2-Methylacetyl-CoA thiolase, EC 2.3.1.9
   CoA + 2-Methyl-3-acetoacetyl-CoA => Acetyl-CoA + Propanoyl-CoA  (cytosol)
   Genes: SEED_fig_6666666_289157_peg_2956

5. 2-oxoisovalerate dehydrogenase (acylating; 4-methyl-2-oxopentaoate), EC 1.2.1.25
   4-Methyl-2-oxopentanoate + CoA + NAD+ => CO2 + NADH + Isovaleryl-CoA  (cytosol)
   Genes: SEED_fig_6666666_289157_peg_1044 or SEED_fig_6666666_289157_peg_3024

6. 2-oxoisovalerate dehydrogenase (acylating; 3-methyl-2-oxobutanoate), EC 1.2.1.25
   3-Methyl-2-oxobutanoate + CoA + NAD+ => CO2 + NADH + Isobutyryl-CoA  (cytosol)
   Genes: SEED_fig_6666666_289157_peg_1044 or SEED_fig_6666666_289157_peg_3024

7. 2-oxoisovalerate dehydrogenase (acylating; 3-methyl-2-oxopentanoate), EC 1.2.1.25
   (S)-3-Methyl-2-oxopentanoate + CoA + NAD+ => CO2 + NADH + 2-Methylbutanoyl-CoA  (cytosol)
   Genes: SEED_fig_6666666_289157_peg_1044 or SEED_fig_6666666_289157_peg_3024

Subsystem: Valine, leucine and isoleucine degradation